# Pentose and glucuronate interconversions - Rhizobium sp. WYJ-E13
KEGG pathway rhiw00040
Organism: Rhizobium sp. WYJ-E13 (Prokaryotes > Bacteria > Alphaproteobacteria > Rhizobium)
Projected from a reference pathway through KEGG orthologs, so not all of it need apply to this organism.
Class: Metabolism > Carbohydrate metabolism

[Glucuronate degradation, glucuronate => pyruvate + glyceraldehyde-3P (module M00061, complete in this genome)]
(1) D-Glucuronate <=> D-Fructuronate (R01482, EC 5.3.1.12). Catalysed by glucuronate isomerase: uxaC (KQ933_20075).
(2) D-Fructuronate <=> D-Mannonate. D-Mannonate + NAD+ <=> D-Fructuronate + NADH + H+ (R02454, EC 1.1.1.57). Catalysed by fructuronate reductase: KQ933_20070.
(3) D-Mannonate <=> 2-Dehydro-3-deoxy-D-gluconate. D-Mannonate <=> 2-Dehydro-3-deoxy-D-gluconate + H2O (R05606, EC 4.2.1.8). Catalysed by mannonate dehydratase: uxuA (KQ933_15280).
(4) 2-Dehydro-3-deoxy-D-gluconate <=> 2-Dehydro-3-deoxy-6-phospho-D-gluconate. ATP + 2-Dehydro-3-deoxy-D-gluconate <=> ADP + 2-Dehydro-3-deoxy-6-phospho-D-gluconate (R01541, EC 2.7.1.45). Catalysed by 2-dehydro-3-deoxygluconokinase: KQ933_13960.
(5) 2-Dehydro-3-deoxy-6-phospho-D-gluconate <=> Pyruvate + D-Glyceraldehyde 3-phosphate. 2-Dehydro-3-deoxy-6-phospho-D-gluconate <=> D-Glyceraldehyde 3-phosphate + Pyruvate (R05605, EC 4.1.2.14). Catalysed by 2-dehydro-3-deoxyphosphogluconate aldolase / (4S)-4-hydroxy-2-oxoglutarate aldolase: KQ933_16980.

[Further reactions]
UDP-glucose <=> UDP-glucuronate. UDP-glucose + H2O + 2 NAD+ <=> UDP-glucuronate + 2 NADH + 2 H+ (R00286, EC 1.1.1.22). Catalysed by UDPglucose 6-dehydrogenase: KQ933_25070.
Xylitol <=> D-Xylulose. Xylitol + NAD+ <=> D-Xylulose + NADH + H+ (R01896, EC 1.1.1.9). Catalysed by D-xylulose reductase: KQ933_27335.
D-Xylulose <=> D-Xylulose 5-phosphate. ATP + D-Xylulose <=> ADP + D-Xylulose 5-phosphate (R01639, EC 2.7.1.17). Catalysed by xylulokinase: xylB (KQ933_17075), KQ933_22710.
D-Glucose 1-phosphate => UDP-glucose. UTP + D-Glucose 1-phosphate <=> Diphosphate + UDP-glucose (R00289, EC 2.7.7.9). Catalysed by UTP--glucose-1-phosphate uridylyltransferase: galU (KQ933_16590).
D-Galacturonate <=> D-Tagaturonate (R01983, EC 5.3.1.12). Catalysed by glucuronate isomerase: uxaC.
3-Dehydro-L-gulonate => 3-Dehydro-L-gulonate 6-phosphate. 3-Dehydro-L-gulonate + ATP <=> 3-Dehydro-L-gulonate 6-phosphate + ADP (R07127, EC 2.7.1.53). Catalysed by L-xylulokinase: KQ933_28275.
L-Xylulose <=> L-Xylulose 5-phosphate. ATP + L-Xylulose <=> ADP + L-Xylulose 5-phosphate (R01901, EC 2.7.1.53). Catalysed by L-xylulokinase: KQ933_28275.
L-Xylulose <=> L-Lyxose (R01906, EC 5.3.1.-). Catalysed by L-rhamnose isomerase / sugar isomerase: rhaI (KQ933_26995).
D-Xylonate <=> 2-Dehydro-3-deoxy-D-xylonate. D-Xylonate <=> 2-Dehydro-3-deoxy-D-xylonate + H2O (R02429, EC 4.2.1.82). Catalysed by xylonate dehydratase: KQ933_14995.
2,5-Dioxopentanoate => 2-Oxoglutarate. 2,5-Dioxopentanoate + NADP+ + H2O <=> 2-Oxoglutarate + NADPH + H+ (R00264, EC 1.2.1.26). Catalysed by 2,5-dioxopentanoate dehydrogenase: KQ933_24190, KQ933_27220.
2,5-Dioxopentanoate => 2-Oxoglutarate. 2,5-Dioxopentanoate + NAD+ + H2O <=> 2-Oxoglutarate + NADH + H+ (R11768, EC 1.2.1.-). Catalysed by alpha-ketoglutaric semialdehyde dehydrogenase: KQ933_14255.
D-Xylose <=> D-Xylulose (R01432, EC 5.3.1.5). Catalysed by xylose isomerase: xylA (KQ933_17070).
5-Dehydro-4-deoxy-D-glucuronate <=> (4S)-4,6-Dihydroxy-2,5-dioxohexanoate (R04383, EC 5.3.1.17). Catalysed by 4-deoxy-L-threo-5-hexosulose-uronate ketol-isomerase: kduI (KQ933_26765).
4-Deoxy-L-threo-hex-4-enopyranuronate <=> 5-Dehydro-4-deoxy-D-glucuronate (R13196, EC 4.2.99.25). Catalysed by unsaturated pyranuronate lyase: KQ933_27310.
2-Dehydro-3-deoxy-D-gluconate <=> (4S)-4,6-Dihydroxy-2,5-dioxohexanoate. 2-Dehydro-3-deoxy-D-gluconate + NAD+ <=> (4S)-4,6-Dihydroxy-2,5-dioxohexanoate + NADH + H+ (R01542, EC 1.1.1.127). Catalysed by 2-dehydro-3-deoxy-D-gluconate 5-dehydrogenase: kduD (KQ933_26760).
D-Ribulose 5-phosphate <=> D-Xylulose 5-phosphate (R01529, EC 5.1.3.1). Catalysed by ribulose-phosphate 3-epimerase: rpe (KQ933_07870), KQ933_28550.
D-Ribulose <=> D-Ribulose 5-phosphate. ATP + D-Ribulose <=> ADP + D-Ribulose 5-phosphate (R01526, EC 2.7.1.47). Catalysed by D-ribulokinase: KQ933_17240, KQ933_23605.
D-Ribulose 1-phosphate <=> Glycerone phosphate + Glycolaldehyde (R12696, EC 4.1.2.17). Catalysed by L-fuculose-phosphate aldolase: KQ933_33180.
Ribitol <=> D-Ribulose. Ribitol + NAD+ <=> D-Ribulose + NADH + H+ (R01895, EC 1.1.1.56). Catalysed by ribitol 2-dehydrogenase: KQ933_23600, KQ933_26825.

[Modules complete in this genome]
Glucuronate degradation, glucuronate => pyruvate + glyceraldehyde-3P (M00061)
